EMBL GEMs Cloacibacillus evryensis DSM 19522: NAD Metabolism
Organism: Cloacibacillus evryensis DSM 19522
6 reactions and 4 genes.
The model file names no subsystems; reactions are grouped by the subsystem or pathway that their identifiers have in BiGG, VMH, KEGG or MetaCyc, so a group may be only a fragment of its pathway.

1. Nicotinate-mononucleotide adenylyltransferase, EC 6.3.5.1
   ATP + Deamino-NAD+ + L-Glutamine + H2O → AMP + L-Glutamate + H+ + Nicotinamide adenine dinucleotide + Diphosphate  (cytosol)
   Genes: nadE or CLOEV_RS01305

2. Nicotinamide ribonucleotide phosphohydrolase, EC 3.1.3.5
   H2O + NMN → Phosphate + N Ribosylnicotinamide C11H15N2O5  (cytosol)
   Genes: CLOEV_RS11380

3. Purine nucleoside phosphorylase, EC 2.4.2.1
   Phosphate + N Ribosylnicotinamide C11H15N2O5 ⇌ H+ + Nicotinamide + Alpha-D-Ribose 1-phosphate  (cytosol)
   Genes: CLOEV_RS09200

4. Nucleotide phosphatase, EC 2.4.2.1
   H+ + Nicotinate + Alpha-D-Ribose 1-phosphate → Phosphate + Nicotinate D-ribonucleoside  (cytosol)
   Genes: CLOEV_RS09200

5. Nicotinate D-ribonucleotide synthase (ATP), EC 2.7.1.173
   ATP + Nicotinate D-ribonucleoside → ADP + H+ + Nicotinate D-ribonucleotide  (cytosol)

6. 5'-nucleotidase, EC 3.1.3.5
   H2O + Nicotinate D-ribonucleotide → Phosphate + Nicotinate D-ribonucleoside  (cytosol)
   Genes: CLOEV_RS11380

Genes: nadE, CLOEV_RS01305, CLOEV_RS11380, CLOEV_RS09200